Carbon fixation pathways in prokaryotes in Legionella pneumophila subsp. pneumophila (strain Philadelphia 1 / ATCC 33152 / DSM 7513)
Subsystem of Path2Models BMID000000142464, a genome-scale metabolic model of Legionella pneumophila subsp. pneumophila (strain Philadelphia 1 / ATCC 33152 / DSM 7513). It holds 26 reactions and 43 genes.
The model assigns no subsystems; reactions are grouped by the KEGG pathway of their KEGG reaction, so a group may be only a fragment of its pathway. Arrows are two-way because the pipeline did not curate directions.

- ADP + phosphate + succinyl-CoA(5-) <=> CoA + succinate(2-) + ATP in the intracellular. Succinate:CoA ligase (ADP-forming) (EC 6.2.1.4, 6.2.1.5), encoded by LPE509_02679 or LPE509_02680.
- H(+) + succinate(2-) + FAD <=> H(+) + FADH2 + fumarate(2-) in the intracellular. Succinate:(acceptor) oxidoreductase (EC 1.3.5.1, 1.3.99.1), encoded by LPE509_02683 or LPE509_02684 or LPE509_02685 or LPE509_02686.
- H2O + fumarate(2-) <=> (S)-malate in the intracellular. (S)-malate hydro-lyase (fumarate-forming) (EC 4.2.1.2), encoded by LPE509_00073.
- H(+) + NADH(2-) + oxaloacetate <=> NAD(+) + (S)-malate in the intracellular. (S)-malate:NAD+ oxidoreductase (EC 1.1.1.299, 1.1.1.37, 1.1.1.38), encoded by LPE509_00733.
- succinyl-CoA(5-) + (S)-malate <=> (S)-malyl-CoA + succinate(2-) in the intracellular. succinyl-CoA:malate CoA-transferase (EC 2.8.3.-), encoded by LPE509_02679 or LPE509_02680.
- H(+) + NADH(2-) + acetoacetyl-CoA(4-) <=> (S)-3-hydroxybutanoyl-CoA(4-) + NAD(+) in the intracellular. (S)-3-Hydroxybutanoyl-CoA:NAD+ oxidoreductase (EC 1.1.1.157, 1.1.1.211, 1.1.1.35), encoded by LPE509_01600 or LPE509_01851 or LPE509_01245.
- H2O + crotonoyl-CoA(4-) <=> (S)-3-hydroxybutanoyl-CoA(4-) in the intracellular. (S)-3-Hydroxybutanoyl-CoA hydro-lyase (EC 4.2.1.-, 4.2.1.116, 4.2.1.17, 4.2.1.55), encoded by LPE509_01600 or LPE509_02343.
- H2O + cis-aconitate(3-) <=> isocitrate(3-) in the intracellular. isocitrate hydro-lyase (cis-aconitate-forming) (EC 4.2.1.3), encoded by LPE509_01503.
- CO(2) + 2-oxoglutarate + NADPH <=> NADP(+) + isocitrate(3-) in the intracellular. Isocitrate:NADP+ oxidoreductase (decarboxylating) (EC 1.1.1.42), encoded by LPE509_02401.
- H(+) + malonyl-CoA(5-) + NADPH <=> CoA + 3-oxopropanoate + NADP(+) in the intracellular. 3-oxopropanoate:NADP+ oxidoreductase (CoA-malonylating) (EC 1.2.1.-, 1.2.1.18, 1.2.1.75), encoded by LPE509_03109.
- (6R)-5,10-methylenetetrahydrofolate + NADP(+) <=> (6R)-5,10-methenyltetrahydrofolate + NADPH in the intracellular. 5,10-methylenetetrahydrofolate:NADP+ oxidoreductase (EC 1.5.1.5), encoded by LPE509_01909.
- H2O + (6R)-5,10-methenyltetrahydrofolate <=> H(+) + 10-formyltetrahydrofolate(2-) in the intracellular. 5,10-Methenyltetrahydrofolate 5-hydrolase (decyclizing) (EC 3.5.4.9, 6.3.4.3), encoded by LPE509_01909.
- ATP + formate + (6S)-5,6,7,8-tetrahydrofolate <=> 10-formyltetrahydrofolate(2-) + ADP + phosphate in the intracellular. Formate:tetrahydrofolate ligase (ADP-forming) (EC 3.5.4.9, 6.3.4.3), encoded by LPE509_01522 or LPE509_02762.
- H2O + cis-aconitate(3-) <=> citrate in the intracellular. citrate hydro-lyase (cis-aconitate-forming) (EC 4.2.1.3, 4.2.1.4), encoded by LPE509_01503.
- CoA + citrate + ATP <=> acetyl-CoA(4-) + oxaloacetate + ADP + phosphate in the intracellular. acetyl-CoA:oxaloacetate C-acetyltransferase [(pro-S)-carboxymethyl-forming, ADP-phosphorylating] (EC 2.3.3.8, 4.1.3.6), encoded by LPE509_01788.
- diphosphate(3-) + AMP + acetyl-CoA(4-) <=> CoA + acetate + ATP in the intracellular. Acetate:CoA ligase (AMP-forming) (EC 6.2.1.1), encoded by LPE509_03111.
- acetyl phosphate(2-) + ADP <=> acetate + ATP in the intracellular. ATP:acetate phosphotransferase (EC 2.7.2.1, 2.7.2.15), encoded by LPE509_00828.
- CoA + acetoacetyl-CoA(4-) <=> 2 acetyl-CoA(4-) in the intracellular. Acetyl-CoA:acetyl-CoA C-acetyltransferase (EC 2.3.1.16, 2.3.1.9), encoded by LPE509_01362 or LPE509_01599.
- CoA + acetyl phosphate(2-) <=> acetyl-CoA(4-) + phosphate in the intracellular. acetyl-CoA:phosphate acetyltransferase (EC 2.3.1.8), encoded by LPE509_00829 or LPE509_01099.
- H(+) + malonyl-CoA(5-) + ADP + phosphate <=> acetyl-CoA(4-) + ATP + bicarbonate in the intracellular. Acetyl-CoA:carbon-dioxide ligase (ADP-forming) (EC 6.4.1.2), encoded by LPE509_01863 or LPE509_02429 or LPE509_02759 or LPE509_02760.
- pyruvate + ATP + bicarbonate <=> H(+) + oxaloacetate + ADP + phosphate in the intracellular. Pyruvate:carbon-dioxide ligase (ADP-forming) (EC 6.4.1.1), encoded by LPE509_02757.
- H(+) + oxaloacetate + phosphate <=> CO(2) + H2O + phosphoenolpyruvate in the intracellular. phosphate:oxaloacetate carboxy-lyase (adding phosphate;phosphoenolpyruvate-forming) (EC 4.1.1.31), encoded by LPE509_01592.
- 2 H(+) + CO(2) + 2 reduced ferredoxin + succinyl-CoA(5-) <=> CoA + 2 oxidized ferredoxin + 2-oxoglutarate in the intracellular. 2-oxoglutarate:ferredoxin oxidoreductase (decarboxylating) (EC 1.2.7.3), encoded by LPE509_02261 or LPE509_02262 or LPE509_01700 or LPE509_02681 or LPE509_02682.
- H(+) + CO(2) + reduced ferredoxin + acetyl-CoA(4-) <=> CoA + oxidized ferredoxin + pyruvate in the intracellular. pyruvate:ferredoxin 2-oxidoreductase (CoA-acetylating) (EC 1.2.7.-, 1.2.7.1), encoded by LPE509_01641 or LPE509_01642 or LPE509_01643 or LPE509_01698 or LPE509_01699 or LPE509_01700.
- H2O + pyruvate + ATP <=> 2 H(+) + AMP + phosphoenolpyruvate + phosphate in the intracellular. ATP:pyruvate,water phosphotransferase (EC 2.7.9.2), encoded by LPE509_02413 or LPE509_03100.
- H2O + acryloyl-CoA(4-) <=> 3-hydroxypropanoyl-CoA(4-) in the intracellular. 3-Hydroxypropionyl-CoA hydro-lyase (EC 4.2.1.116, 4.2.1.17), encoded by LPE509_01600.

Genes: LPE509_03111, LPE509_02261, LPE509_02262, LPE509_01700, LPE509_02681, LPE509_02682, LPE509_02679, LPE509_02680, LPE509_00073, LPE509_01503, LPE509_00733, LPE509_02757, LPE509_01600, LPE509_01851, LPE509_01245, LPE509_02343, LPE509_01362, LPE509_01599, LPE509_00829, LPE509_01099, LPE509_00828, LPE509_02401, LPE509_01592, LPE509_02413, LPE509_03100, LPE509_01863, LPE509_02429, LPE509_02759, LPE509_02760, LPE509_03109, LPE509_02683, LPE509_02684, LPE509_02685, LPE509_02686, LPE509_01909, LPE509_01522, LPE509_02762, LPE509_01641, LPE509_01642, LPE509_01643, LPE509_01698, LPE509_01699, LPE509_01788